One subsystem of Lactobacillus equicursoris DSM 19284 = JCM 14600 = CIP 110162 (Tjmoutinho/Lactobacillus), a genome-scale metabolic model of Lactobacillus equicursoris DSM 19284 = JCM 14600 = CIP 110162: 13 reactions and 19 genes.
The model file names no subsystems; reactions are grouped by the subsystem or pathway that their identifiers have in BiGG, VMH, KEGG or MetaCyc, so a group may be only a fragment of its pathway.

1. Methylthioadenosine methylthioribohydrolase, EC 3.2.2.16, 3.2.2.9
   H2O + 5-Methylthioadenosine <-> Adenine + 5-Methylthio-D-ribose  (cytosol)
   Genes: (1293597_._3_._peg_._1928 or 1293597_._3_._peg_._1929) and (1293597_._3_._peg_._1928 or 1293597_._3_._peg_._1929)

2. S-Adenosyl-L-homocysteine homocysteinylribohydrolase, EC 3.2.2.9
   H2O + S-Adenosyl-homocysteine <-> Adenine + S-Ribosylhomocysteine  (cytosol)
   Genes: (1293597_._3_._peg_._1928 or 1293597_._3_._peg_._1929) and (1293597_._3_._peg_._1928 or 1293597_._3_._peg_._1929)

3. O-acetyl-L-homoserine acetate-lyase (L-homocysteine forming)
   H2S2O3 + O-Acetyl-L-homoserine + trdrd -> Acetate + H+ + Sulfite + Homocysteine + trdox  (cytosol)
   Genes: 1293597_._3_._peg_._1209 or 1293597_._3_._peg_._1374

4. O-Acetyl-L-homoserine succinate-lyase (adding cysteine), EC 2.5.1.48
   L-Cysteine + O-Acetyl-L-homoserine <-> Acetate + H+ + Cystathionine  (cytosol)
   Genes: 1293597_._3_._peg_._1373 or 1293597_._3_._peg_._1374

5. S-Adenosyl-L-methionine:L-homocysteine S-methyltransferase, EC 2.1.1.10
   S-Adenosyl-L-methionine + Homocysteine -> S-Adenosyl-homocysteine + L-Methionine + H+  (cytosol)
   Genes: 1293597_._3_._peg_._1986

6. ATP:L-methionine S-adenosyltransferase, EC 2.5.1.6
   H2O + ATP + L-Methionine -> Phosphate + PPi + S-Adenosyl-L-methionine + H+  (cytosol)
   Genes: 1293597_._3_._peg_._1566

7. 3-Mercaptolactate:NAD+ oxidoreductase, EC 1.1.1.27
   NAD + 3-Mercaptolactate <-> NADH + H+ + Mercaptopyruvate  (cytosol)
   Genes: 1293597_._3_._peg_._2716 or 1293597_._3_._peg_._2717 or 1293597_._3_._peg_._2996 or 1293597_._3_._peg_._2997

8. Succinyl-CoA:L-homoserine O-succinyltransferase, EC 2.3.1.46
   Succinyl-CoA + L-Homoserine -> CoA + O-Succinyl-L-homoserine  (cytosol)
   Genes: 1293597_._3_._peg_._1411 or 1293597_._3_._peg_._471 or 1293597_._3_._peg_._472

9. O4-succinyl-L-homoserine:hydrogen sulfide S-(3-amino-3-carboxypropyl)transferase, EC 2.5.1.-, 2.5.1.48
   H2S + O-Succinyl-L-homoserine -> Succinate + Homocysteine  (cytosol)
   Genes: 1293597_._3_._peg_._1209

10. O-Succinyl-L-homoserine succinate-lyase (deaminating; 2-oxobutanoate-forming), EC 2.5.1.48, 4.3.1.-
   H2O + O-Succinyl-L-homoserine -> NH3 + Succinate + H+ + 2-Oxobutyrate  (cytosol)
   Genes: 1293597_._3_._peg_._1373 or 1293597_._3_._peg_._1374

11. O3-acetyl-L-serine:hydrogen-sulfide 2-amino-2-carboxyethyltransferase, EC 2.5.1.47, 2.5.1.65
   H2S + O-Acetyl-L-serine -> Acetate + L-Cysteine  (cytosol)
   Genes: 1293597_._3_._peg_._1412 or 1293597_._3_._peg_._1413 or 1293597_._3_._peg_._1414

12. L-Cysteine hydrogen-sulfide-lyase (deaminating; pyruvate-forming), EC 4.1.99.1, 4.4.1.1, 4.4.1.28
   H2O + L-Cysteine -> NH3 + Pyruvate + H+ + H2S  (cytosol)
   Genes: 1293597_._3_._peg_._1375 or 1293597_._3_._peg_._1376

13. O-acetyl-L-homoserine:hydrogen sulfide S-(3-amino-3-carboxypropyl)transferase, EC 2.5.1.49, 4.2.99.10
   H2S + O-Acetyl-L-homoserine -> Acetate + Homocysteine  (cytosol)
   Genes: 1293597_._3_._peg_._1209 or 1293597_._3_._peg_._1374

Genes: 1293597_._3_._peg_._1928, 1293597_._3_._peg_._1929, 1293597_._3_._peg_._1986, 1293597_._3_._peg_._1412, 1293597_._3_._peg_._1413, 1293597_._3_._peg_._1414, 1293597_._3_._peg_._1209, 1293597_._3_._peg_._1374, 1293597_._3_._peg_._1375, 1293597_._3_._peg_._1376, 1293597_._3_._peg_._1566, 1293597_._3_._peg_._1373, 1293597_._3_._peg_._2716, 1293597_._3_._peg_._2717, 1293597_._3_._peg_._2996, 1293597_._3_._peg_._2997, 1293597_._3_._peg_._1411, 1293597_._3_._peg_._471, 1293597_._3_._peg_._472

Subsystem: Cysteine and methionine metabolism